A KEGG organism pathway
Organism: Francisella tularensis subsp. holarctica VT68 (Prokaryotes > Bacteria > other Gammaproteobacteria > Francisella)
Projected from a reference pathway through KEGG orthologs, so not all of it need apply to this organism.

Reactions
* L-Asparagine => L-Aspartate. L-Asparagine + H2O <=> L-Aspartate + Ammonia (R00485, EC 3.5.1.1). Catalysed by L-asparaginase: CH67_1192, ansA (CH67_2001), CH67_1960; L-asparaginase / beta-aspartyl-peptidase: CH67_1816.
* 3-Cyano-L-alanine => gamma-Glutamyl-beta-cyanoalanine. 3-Cyano-L-alanine + L-Glutamate <=> gamma-Glutamyl-beta-cyanoalanine + H2O (R03970, EC 2.3.2.2). Catalysed by gamma-glutamyltranspeptidase / glutathione hydrolase: ggt (CH67_1095).
* 3-Aminopropiononitrile => gamma-Glutamyl-beta-aminopropiononitrile. 3-Aminopropiononitrile + L-Glutamate <=> gamma-Glutamyl-beta-aminopropiononitrile + H2O (R03971, EC 2.3.2.2). Catalysed by gamma-glutamyltranspeptidase / glutathione hydrolase: ggt.
* Glycine <=> L-Serine. 5,10-Methylenetetrahydrofolate + Glycine + H2O <=> Tetrahydrofolate + L-Serine (R00945, EC 2.1.2.1). Catalysed by glycine hydroxymethyltransferase: CH67_1027.

The pathway described above: Cyanoamino acid metabolism - Francisella tularensis subsp. holarctica VT68
KEGG pathway ftv00460
Class: Metabolism > Metabolism of other amino acids
